One subsystem of EMBL GEMs Robinsoniella peoriensis WT, a genome-scale metabolic model of Robinsoniella peoriensis WT: 6 reactions and 1 gene.
The model file names no subsystems; reactions are grouped by the subsystem or pathway that their identifiers have in BiGG, VMH, KEGG or MetaCyc, so a group may be only a fragment of its pathway.

reaction | equation | compartment | EC | gene rule | PMID
3OXOADPt LPAREN ex RPAREN | 3-Oxoadipate [extracellular space] ⇌ 3-Oxoadipate [periplasm] | several | - | - | -
Cromate transport via diffusion (extracellular to periplasm) | Chromate [extracellular space] ⇌ Chromate [periplasm] | several | - | - | -
Fe-enterobactin transport via ton system (extracellular) | Fe-enterobactin [extracellular space] + H+ [periplasm] → H+ [cytosol] + Fe-enterobactin [periplasm] | several | - | - | -
4-hydroxyphenylacetate transport via diffusion (extracellular to periplasm) | 4-Hydroxyphenylacetate [extracellular space] ⇌ 4-Hydroxyphenylacetate [periplasm] | several | - | WP_044289230.1 | -
Protoheme transport irreversible out via diffusion (periplasm to extracellular) | Protoheme [periplasm] → Protoheme [extracellular space] | several | - | - | -
Salmochelin S4 Fe III transport via ton system extracellular | H+ [periplasm] + Salmochelin-S4-Fe-III [extracellular space] → H+ [cytosol] + Salmochelin-S4-Fe-III [periplasm] | several | - | - | -

Subsystem: Transport, Outer Membrane